One subsystem of ecModel (SysBioChalmers/EnzymeConstrained_humanModels), a genome-scale metabolic model of Homo sapiens: 330 reactions and 61 genes (part 2 of 2).

reaction | equation | compartment | EC | gene rule | PMID
(reversible) (No5) | 1.0522e-06 prot_O75414 [extracellular] + pmet_HMR_4006_REV [cytosol] => ADP [cytosol] + UTP [cytosol] | several | - | NME6 | -
(reversible) (No6) | 1.0522e-06 prot_P15531 [extracellular] + pmet_HMR_4006_REV [cytosol] => ADP [cytosol] + UTP [cytosol] | several | - | NME1 | -
(reversible) (No7) | 1.0522e-06 prot_P22392 [extracellular] + pmet_HMR_4006_REV [cytosol] => ADP [cytosol] + UTP [cytosol] | several | - | NME2 | -
HMR_8072 | 2-deoxy-D-ribose-1-phosphate + H2O => deoxyribose + Pi | cytosol | - | - | -
(arm) | ADP + CTP => pmet_HMR_4030 | mitochondria | - | NME1-NME2 or NME3 or NME4 or NME5 or NME7 or NME6 or NME1 or NME2 | -
(No1) | 1.213e-06 prot_Q13232 [extracellular] + pmet_HMR_4030 [mitochondria] => ATP [mitochondria] + CDP [mitochondria] | several | - | NME3 | -
(reversible) (arm) | ATP + CDP => pmet_HMR_4030_REV | mitochondria | - | NME1-NME2 or NME3 or NME4 or NME5 or NME7 or NME6 or NME1 or NME2 | -
(reversible) (No1) | 1.0522e-06 prot_Q13232 [extracellular] + pmet_HMR_4030_REV [mitochondria] => ADP [mitochondria] + CTP [mitochondria] | several | - | NME3 | -
(reversible) (No2) | 1.0522e-06 prot_O00746 [extracellular] + pmet_HMR_4030_REV [mitochondria] => ADP [mitochondria] + CTP [mitochondria] | several | - | NME4 | -
(reversible) (No3) | 1.0522e-06 prot_P56597 [extracellular] + pmet_HMR_4030_REV [mitochondria] => ADP [mitochondria] + CTP [mitochondria] | several | - | NME5 | -
(reversible) (No4) | 1.0522e-06 prot_Q9Y5B8 [extracellular] + pmet_HMR_4030_REV [mitochondria] => ADP [mitochondria] + CTP [mitochondria] | several | - | NME7 | -
(reversible) (No5) | 1.0522e-06 prot_O75414 [extracellular] + pmet_HMR_4030_REV [mitochondria] => ADP [mitochondria] + CTP [mitochondria] | several | - | NME6 | -
(reversible) (No6) | 1.0522e-06 prot_P15531 [extracellular] + pmet_HMR_4030_REV [mitochondria] => ADP [mitochondria] + CTP [mitochondria] | several | - | NME1 | -
(reversible) (No7) | 1.0522e-06 prot_P22392 [extracellular] + pmet_HMR_4030_REV [mitochondria] => ADP [mitochondria] + CTP [mitochondria] | several | - | NME2 | -
(No2) | 1.213e-06 prot_O00746 [extracellular] + pmet_HMR_4030 [mitochondria] => ATP [mitochondria] + CDP [mitochondria] | several | - | NME4 | -
(No3) | 1.213e-06 prot_P56597 [extracellular] + pmet_HMR_4030 [mitochondria] => ATP [mitochondria] + CDP [mitochondria] | several | - | NME5 | -
(No4) | 1.213e-06 prot_Q9Y5B8 [extracellular] + pmet_HMR_4030 [mitochondria] => ATP [mitochondria] + CDP [mitochondria] | several | - | NME7 | -
(No5) | 1.213e-06 prot_O75414 [extracellular] + pmet_HMR_4030 [mitochondria] => ATP [mitochondria] + CDP [mitochondria] | several | - | NME6 | -
(No6) | 1.213e-06 prot_P15531 [extracellular] + pmet_HMR_4030 [mitochondria] => ATP [mitochondria] + CDP [mitochondria] | several | - | NME1 | -
(No7) | 1.213e-06 prot_P22392 [extracellular] + pmet_HMR_4030 [mitochondria] => ATP [mitochondria] + CDP [mitochondria] | several | - | NME2 | -
(arm) | ADP + dCTP => pmet_HMR_4670 | cytosol | - | NME1-NME2 or NME3 or NME4 or NME5 or NME7 or NME6 or NME1 or NME2 | -
(No1) | 1.9841e-07 prot_Q13232 [extracellular] + pmet_HMR_4670 [cytosol] => ATP [cytosol] + dCDP [cytosol] | several | - | NME3 | -
(No1) | ADP [cytosol] + dCDP [cytosol] + 1.4775e-06 prot_P30085 [extracellular] => ATP [cytosol] + dCMP [cytosol] | several | - | CMPK1 | -
(arm) | dCMP + H2O => pmet_HMR_4510 | cytosol | - | NT5C2 or NT5C3A or NT5C or NT5E or NT5C3B or RBAK or NT5M | -
(No1) | 9.6117e-07 prot_P49902 [extracellular] + pmet_HMR_4510 [cytosol] => deoxycytidine [cytosol] + Pi [cytosol] | several | - | NT5C2 | -
(No1) | ATP [cytosol] + deoxycytidine [cytosol] + 0.00069444 prot_P27707 [extracellular] => ADP [cytosol] + dCMP [cytosol] + H+ [cytosol] | several | - | DCK | -
(reversible) (No1) | ATP [cytosol] + dCMP [cytosol] + 3.8052e-06 prot_P30085 [extracellular] => ADP [cytosol] + dCDP [cytosol] | several | - | CMPK1 | -
(reversible) (arm) | ATP + dCDP => pmet_HMR_4670_REV | cytosol | - | NME1-NME2 or NME3 or NME4 or NME5 or NME7 or NME6 or NME1 or NME2 | -
(reversible) (No1) | 1.0522e-06 prot_Q13232 [extracellular] + pmet_HMR_4670_REV [cytosol] => ADP [cytosol] + dCTP [cytosol] | several | - | NME3 | -
(reversible) (No2) | 1.0522e-06 prot_O00746 [extracellular] + pmet_HMR_4670_REV [cytosol] => ADP [cytosol] + dCTP [cytosol] | several | - | NME4 | -
(reversible) (No3) | 1.0522e-06 prot_P56597 [extracellular] + pmet_HMR_4670_REV [cytosol] => ADP [cytosol] + dCTP [cytosol] | several | - | NME5 | -
(reversible) (No4) | 1.0522e-06 prot_Q9Y5B8 [extracellular] + pmet_HMR_4670_REV [cytosol] => ADP [cytosol] + dCTP [cytosol] | several | - | NME7 | -
(reversible) (No5) | 1.0522e-06 prot_O75414 [extracellular] + pmet_HMR_4670_REV [cytosol] => ADP [cytosol] + dCTP [cytosol] | several | - | NME6 | -
(reversible) (No6) | 1.0522e-06 prot_P15531 [extracellular] + pmet_HMR_4670_REV [cytosol] => ADP [cytosol] + dCTP [cytosol] | several | - | NME1 | -
(reversible) (No7) | 1.0522e-06 prot_P22392 [extracellular] + pmet_HMR_4670_REV [cytosol] => ADP [cytosol] + dCTP [cytosol] | several | - | NME2 | -
(No1) | deoxycytidine [cytosol] + H2O [cytosol] + 3.7639e-07 prot_P32320 [extracellular] => deoxyuridine [cytosol] + NH3 [cytosol] | several | - | CDA | -
(No1) | deoxyuridine [cytosol] + dGTP [cytosol] + 5.2411e-05 prot_P04183 [extracellular] => dGDP [cytosol] + dUMP [cytosol] + H+ [cytosol] | several | - | TK1 | -
(arm) | dUMP + H2O => pmet_HMR_4642 | cytosol | - | NT5C or NT5M | -
(No1) | 2.8607e-07 prot_Q8TCD5 [extracellular] + pmet_HMR_4642 [cytosol] => deoxyuridine [cytosol] + Pi [cytosol] | several | - | NT5C | -
(No2) | 2.8607e-07 prot_Q9NPB1 [extracellular] + pmet_HMR_4642 [cytosol] => deoxyuridine [cytosol] + Pi [cytosol] | several | - | NT5M | -
(No1) | 5,10-methylene-THF [cytosol] + dUMP [cytosol] + 5.787e-06 prot_P04818 [extracellular] => dihydrofolate [cytosol] + dTMP [cytosol] | several | - | TYMS | -
(reversible) (No1) | dihydrofolate [cytosol] + dTMP [cytosol] + 5.787e-06 prot_P04818 [extracellular] => 5,10-methylene-THF [cytosol] + dUMP [cytosol] | several | - | TYMS | -
(arm) | dTMP + H2O => pmet_HMR_4056 | cytosol | - | NT5C2 or NT5C3A or NT5C or NT5E or NT5C3B or RBAK or NT5M | -
(No1) | 9.6117e-07 prot_P49902 [extracellular] + pmet_HMR_4056 [cytosol] => Pi [cytosol] + thymidine [cytosol] | several | - | NT5C2 | -
(reversible) (arm) | Pi + thymidine => pmet_HMR_4485_REV | cytosol | - | TYMP or PNP | -
(reversible) (No1) | 3.3875e-05 prot_P19971 [extracellular] + pmet_HMR_4485_REV [cytosol] => 2-deoxy-D-ribose-1-phosphate [cytosol] + thymine [cytosol] | several | - | TYMP | -
(arm) | 2-deoxy-D-ribose-1-phosphate + thymine => pmet_HMR_4485 | cytosol | - | TYMP or PNP | -
(No1) | 3.3875e-05 prot_P19971 [extracellular] + pmet_HMR_4485 [cytosol] => Pi [cytosol] + thymidine [cytosol] | several | - | TYMP | -
(No2) | 2.5253e-06 prot_P00491 [extracellular] + pmet_HMR_4485 [cytosol] => Pi [cytosol] + thymidine [cytosol] | several | - | PNP | -
(No1) | H+ [cytosol] + NADH [cytosol] + thymine [cytosol] + 0.00024958 prot_Q12882 [extracellular] => dihydrothymine [cytosol] + NAD+ [cytosol] | several | - | DPYD | -
(No1) | H+ [cytosol] + NADPH [cytosol] + thymine [cytosol] + 0.00024958 prot_Q12882 [extracellular] => dihydrothymine [cytosol] + NADP+ [cytosol] | several | - | DPYD | -
(reversible) (No2) | 2.5253e-06 prot_P00491 [extracellular] + pmet_HMR_4485_REV [cytosol] => 2-deoxy-D-ribose-1-phosphate [cytosol] + thymine [cytosol] | several | - | PNP | -
(No2) | 9.6117e-07 prot_Q9H0P0 [extracellular] + pmet_HMR_4056 [cytosol] => Pi [cytosol] + thymidine [cytosol] | several | - | NT5C3A | -
(No3) | 4.5687e-05 prot_Q8TCD5 [extracellular] + pmet_HMR_4056 [cytosol] => Pi [cytosol] + thymidine [cytosol] | several | - | NT5C | -
(No4) | 9.6117e-07 prot_P21589 [extracellular] + pmet_HMR_4056 [cytosol] => Pi [cytosol] + thymidine [cytosol] | several | - | NT5E | -
(No5) | 9.6117e-07 prot_Q969T7 [extracellular] + pmet_HMR_4056 [cytosol] => Pi [cytosol] + thymidine [cytosol] | several | - | NT5C3B | -
(No6) | 9.6117e-07 prot_Q9NYW8 [extracellular] + pmet_HMR_4056 [cytosol] => Pi [cytosol] + thymidine [cytosol] | several | - | RBAK | -
(No7) | 4.5687e-05 prot_Q9NPB1 [extracellular] + pmet_HMR_4056 [cytosol] => Pi [cytosol] + thymidine [cytosol] | several | - | NT5M | -
(reversible) (No1) | ATP [cytosol] + dTMP [cytosol] + 9.2593e-05 prot_P23919 [extracellular] => ADP [cytosol] + dTDP [cytosol] | several | - | DTYMK | -
(No1) | ADP [cytosol] + dTDP [cytosol] + 5.787e-05 prot_P23919 [extracellular] => ATP [cytosol] + dTMP [cytosol] | several | - | DTYMK | -
(No1) | dTDP [cytosol] + H+ [cytosol] + PEP [cytosol] + 2.3501e-07 prot_P14618 [extracellular] => dTTP [cytosol] + pyruvate [cytosol] | several | - | PKM | -
(arm) | dADP + dTTP => pmet_HMR_6614 | cytosol | - | NME1-NME2 or NME3 or NME4 or NME5 or NME7 or NME6 or NME1 or NME2 | -
(No1) | 1.9841e-07 prot_Q13232 [extracellular] + pmet_HMR_6614 [cytosol] => dATP [cytosol] + dTDP [cytosol] | several | - | NME3 | -
(reversible) (arm) | dATP + dTDP => pmet_HMR_6614_REV | cytosol | - | NME1-NME2 or NME3 or NME4 or NME5 or NME7 or NME6 or NME1 or NME2 | -
(reversible) (No1) | 2.0886e-05 prot_Q13232 [extracellular] + pmet_HMR_6614_REV [cytosol] => dADP [cytosol] + dTTP [cytosol] | several | - | NME3 | -
(arm) | ADP + dTTP => pmet_HMR_4635 | cytosol | - | NME1-NME2 or NME3 or NME4 or NME5 or NME7 or NME6 or NME1 or NME2 | -
(No1) | 1.9841e-07 prot_Q13232 [extracellular] + pmet_HMR_4635 [cytosol] => ATP [cytosol] + dTDP [cytosol] | several | - | NME3 | -
(reversible) (arm) | ATP + dTDP => pmet_HMR_4635_REV | cytosol | - | NME1-NME2 or NME3 or NME4 or NME5 or NME7 or NME6 or NME1 or NME2 | -
(reversible) (No1) | 2.0886e-05 prot_Q13232 [extracellular] + pmet_HMR_4635_REV [cytosol] => ADP [cytosol] + dTTP [cytosol] | several | - | NME3 | -
(reversible) (No1) | dTTP [cytosol] + pyruvate [cytosol] + 2.3501e-07 prot_P14618 [extracellular] => dTDP [cytosol] + H+ [cytosol] + PEP [cytosol] | several | - | PKM | -
(No1) | H+ [cytosol] + PEP [cytosol] + UDP [cytosol] + 2.3501e-07 prot_P14618 [extracellular] => pyruvate [cytosol] + UTP [cytosol] | several | - | PKM | -
(reversible) (No2) | 2.0886e-05 prot_O00746 [extracellular] + pmet_HMR_4635_REV [cytosol] => ADP [cytosol] + dTTP [cytosol] | several | - | NME4 | -
(reversible) (No3) | 2.0886e-05 prot_P56597 [extracellular] + pmet_HMR_4635_REV [cytosol] => ADP [cytosol] + dTTP [cytosol] | several | - | NME5 | -
(reversible) (No4) | 2.0886e-05 prot_Q9Y5B8 [extracellular] + pmet_HMR_4635_REV [cytosol] => ADP [cytosol] + dTTP [cytosol] | several | - | NME7 | -
(reversible) (No5) | 2.0886e-05 prot_O75414 [extracellular] + pmet_HMR_4635_REV [cytosol] => ADP [cytosol] + dTTP [cytosol] | several | - | NME6 | -
(reversible) (No6) | 2.0886e-05 prot_P15531 [extracellular] + pmet_HMR_4635_REV [cytosol] => ADP [cytosol] + dTTP [cytosol] | several | - | NME1 | -
(reversible) (No7) | 2.0886e-05 prot_P22392 [extracellular] + pmet_HMR_4635_REV [cytosol] => ADP [cytosol] + dTTP [cytosol] | several | - | NME2 | -
(No2) | 1.9841e-07 prot_O00746 [extracellular] + pmet_HMR_4635 [cytosol] => ATP [cytosol] + dTDP [cytosol] | several | - | NME4 | -
(No3) | 1.9841e-07 prot_P56597 [extracellular] + pmet_HMR_4635 [cytosol] => ATP [cytosol] + dTDP [cytosol] | several | - | NME5 | -
(No4) | 1.9841e-07 prot_Q9Y5B8 [extracellular] + pmet_HMR_4635 [cytosol] => ATP [cytosol] + dTDP [cytosol] | several | - | NME7 | -
(No5) | 1.9841e-07 prot_O75414 [extracellular] + pmet_HMR_4635 [cytosol] => ATP [cytosol] + dTDP [cytosol] | several | - | NME6 | -
(No6) | 1.9841e-07 prot_P15531 [extracellular] + pmet_HMR_4635 [cytosol] => ATP [cytosol] + dTDP [cytosol] | several | - | NME1 | -
(No7) | 1.9841e-07 prot_P22392 [extracellular] + pmet_HMR_4635 [cytosol] => ATP [cytosol] + dTDP [cytosol] | several | - | NME2 | -
(reversible) (No2) | 2.0886e-05 prot_O00746 [extracellular] + pmet_HMR_6614_REV [cytosol] => dADP [cytosol] + dTTP [cytosol] | several | - | NME4 | -
(reversible) (No3) | 2.0886e-05 prot_P56597 [extracellular] + pmet_HMR_6614_REV [cytosol] => dADP [cytosol] + dTTP [cytosol] | several | - | NME5 | -
(reversible) (No4) | 2.0886e-05 prot_Q9Y5B8 [extracellular] + pmet_HMR_6614_REV [cytosol] => dADP [cytosol] + dTTP [cytosol] | several | - | NME7 | -
(reversible) (No5) | 2.0886e-05 prot_O75414 [extracellular] + pmet_HMR_6614_REV [cytosol] => dADP [cytosol] + dTTP [cytosol] | several | - | NME6 | -
(reversible) (No6) | 2.0886e-05 prot_P15531 [extracellular] + pmet_HMR_6614_REV [cytosol] => dADP [cytosol] + dTTP [cytosol] | several | - | NME1 | -
(reversible) (No7) | 2.0886e-05 prot_P22392 [extracellular] + pmet_HMR_6614_REV [cytosol] => dADP [cytosol] + dTTP [cytosol] | several | - | NME2 | -
(No2) | 1.9841e-07 prot_O00746 [extracellular] + pmet_HMR_6614 [cytosol] => dATP [cytosol] + dTDP [cytosol] | several | - | NME4 | -
(No3) | 1.9841e-07 prot_P56597 [extracellular] + pmet_HMR_6614 [cytosol] => dATP [cytosol] + dTDP [cytosol] | several | - | NME5 | -
(No4) | 1.9841e-07 prot_Q9Y5B8 [extracellular] + pmet_HMR_6614 [cytosol] => dATP [cytosol] + dTDP [cytosol] | several | - | NME7 | -
(No5) | 1.9841e-07 prot_O75414 [extracellular] + pmet_HMR_6614 [cytosol] => dATP [cytosol] + dTDP [cytosol] | several | - | NME6 | -
(No6) | 1.9841e-07 prot_P15531 [extracellular] + pmet_HMR_6614 [cytosol] => dATP [cytosol] + dTDP [cytosol] | several | - | NME1 | -
(No7) | 1.9841e-07 prot_P22392 [extracellular] + pmet_HMR_6614 [cytosol] => dATP [cytosol] + dTDP [cytosol] | several | - | NME2 | -
(No2) | 9.6117e-07 prot_Q9H0P0 [extracellular] + pmet_HMR_4510 [cytosol] => deoxycytidine [cytosol] + Pi [cytosol] | several | - | NT5C3A | -
(No3) | 2.8607e-07 prot_Q8TCD5 [extracellular] + pmet_HMR_4510 [cytosol] => deoxycytidine [cytosol] + Pi [cytosol] | several | - | NT5C | -
(No4) | 9.6117e-07 prot_P21589 [extracellular] + pmet_HMR_4510 [cytosol] => deoxycytidine [cytosol] + Pi [cytosol] | several | - | NT5E | -
(No5) | 9.6117e-07 prot_Q969T7 [extracellular] + pmet_HMR_4510 [cytosol] => deoxycytidine [cytosol] + Pi [cytosol] | several | - | NT5C3B | -
(No6) | 2.8607e-07 prot_Q9NYW8 [extracellular] + pmet_HMR_4510 [cytosol] => deoxycytidine [cytosol] + Pi [cytosol] | several | - | RBAK | -
(No7) | 2.8607e-07 prot_Q9NPB1 [extracellular] + pmet_HMR_4510 [cytosol] => deoxycytidine [cytosol] + Pi [cytosol] | several | - | NT5M | -
(No2) | 1.9841e-07 prot_O00746 [extracellular] + pmet_HMR_4670 [cytosol] => ATP [cytosol] + dCDP [cytosol] | several | - | NME4 | -
(No3) | 1.9841e-07 prot_P56597 [extracellular] + pmet_HMR_4670 [cytosol] => ATP [cytosol] + dCDP [cytosol] | several | - | NME5 | -
(No4) | 1.9841e-07 prot_Q9Y5B8 [extracellular] + pmet_HMR_4670 [cytosol] => ATP [cytosol] + dCDP [cytosol] | several | - | NME7 | -
(No5) | 1.9841e-07 prot_O75414 [extracellular] + pmet_HMR_4670 [cytosol] => ATP [cytosol] + dCDP [cytosol] | several | - | NME6 | -
(No6) | 1.9841e-07 prot_P15531 [extracellular] + pmet_HMR_4670 [cytosol] => ATP [cytosol] + dCDP [cytosol] | several | - | NME1 | -
(No7) | 1.9841e-07 prot_P22392 [extracellular] + pmet_HMR_4670 [cytosol] => ATP [cytosol] + dCDP [cytosol] | several | - | NME2 | -
(arm) | dADP + dTTP => pmet_HMR_6615 | mitochondria | - | NME1-NME2 or NME3 or NME4 or NME5 or NME7 or NME6 or NME1 or NME2 | -
(No1) | 1.9841e-07 prot_Q13232 [extracellular] + pmet_HMR_6615 [mitochondria] => dATP [mitochondria] + dTDP [mitochondria] | several | - | NME3 | -
(reversible) (arm) | dATP + dTDP => pmet_HMR_6615_REV | mitochondria | - | NME1-NME2 or NME3 or NME4 or NME5 or NME7 or NME6 or NME1 or NME2 | -
(reversible) (No1) | 2.0886e-05 prot_Q13232 [extracellular] + pmet_HMR_6615_REV [mitochondria] => dADP [mitochondria] + dTTP [mitochondria] | several | - | NME3 | -
(No1) | dADP [mitochondria] + dTDP [mitochondria] + 5.787e-05 prot_P23919 [extracellular] => dATP [mitochondria] + dTMP [mitochondria] | several | - | DTYMK | -
(reversible) (No1) | dATP [mitochondria] + dTMP [mitochondria] + 9.2593e-05 prot_P23919 [extracellular] => dADP [mitochondria] + dTDP [mitochondria] | several | - | DTYMK | -
(arm) | dTMP + H2O => pmet_HMR_4484 | mitochondria | - | NT5C2 or NT5C3A or NT5C or NT5E or NT5C3B or RBAK or NT5M | -
(No1) | 9.6117e-07 prot_P49902 [extracellular] + pmet_HMR_4484 [mitochondria] => Pi [mitochondria] + thymidine [mitochondria] | several | - | NT5C2 | -
(No2) | 9.6117e-07 prot_Q9H0P0 [extracellular] + pmet_HMR_4484 [mitochondria] => Pi [mitochondria] + thymidine [mitochondria] | several | - | NT5C3A | -
(No3) | 4.5687e-05 prot_Q8TCD5 [extracellular] + pmet_HMR_4484 [mitochondria] => Pi [mitochondria] + thymidine [mitochondria] | several | - | NT5C | -
(No4) | 9.6117e-07 prot_P21589 [extracellular] + pmet_HMR_4484 [mitochondria] => Pi [mitochondria] + thymidine [mitochondria] | several | - | NT5E | -
(No5) | 9.6117e-07 prot_Q969T7 [extracellular] + pmet_HMR_4484 [mitochondria] => Pi [mitochondria] + thymidine [mitochondria] | several | - | NT5C3B | -
(No6) | 9.6117e-07 prot_Q9NYW8 [extracellular] + pmet_HMR_4484 [mitochondria] => Pi [mitochondria] + thymidine [mitochondria] | several | - | RBAK | -
(No7) | 4.5687e-05 prot_Q9NPB1 [extracellular] + pmet_HMR_4484 [mitochondria] => Pi [mitochondria] + thymidine [mitochondria] | several | - | NT5M | -
DTMP Kinase in Mitochondria (No1) | ATP [mitochondria] + dTMP [mitochondria] + 9.2593e-05 prot_P23919 [extracellular] => ADP [mitochondria] + dTDP [mitochondria] | several | - | DTYMK | -
(reversible) (No2) | 2.0886e-05 prot_O00746 [extracellular] + pmet_HMR_6615_REV [mitochondria] => dADP [mitochondria] + dTTP [mitochondria] | several | - | NME4 | -
(reversible) (No3) | 2.0886e-05 prot_P56597 [extracellular] + pmet_HMR_6615_REV [mitochondria] => dADP [mitochondria] + dTTP [mitochondria] | several | - | NME5 | -
(reversible) (No4) | 2.0886e-05 prot_Q9Y5B8 [extracellular] + pmet_HMR_6615_REV [mitochondria] => dADP [mitochondria] + dTTP [mitochondria] | several | - | NME7 | -
(reversible) (No5) | 2.0886e-05 prot_O75414 [extracellular] + pmet_HMR_6615_REV [mitochondria] => dADP [mitochondria] + dTTP [mitochondria] | several | - | NME6 | -
(reversible) (No6) | 2.0886e-05 prot_P15531 [extracellular] + pmet_HMR_6615_REV [mitochondria] => dADP [mitochondria] + dTTP [mitochondria] | several | - | NME1 | -
(reversible) (No7) | 2.0886e-05 prot_P22392 [extracellular] + pmet_HMR_6615_REV [mitochondria] => dADP [mitochondria] + dTTP [mitochondria] | several | - | NME2 | -
(No2) | 1.9841e-07 prot_O00746 [extracellular] + pmet_HMR_6615 [mitochondria] => dATP [mitochondria] + dTDP [mitochondria] | several | - | NME4 | -
(No3) | 1.9841e-07 prot_P56597 [extracellular] + pmet_HMR_6615 [mitochondria] => dATP [mitochondria] + dTDP [mitochondria] | several | - | NME5 | -
(No4) | 1.9841e-07 prot_Q9Y5B8 [extracellular] + pmet_HMR_6615 [mitochondria] => dATP [mitochondria] + dTDP [mitochondria] | several | - | NME7 | -
(No5) | 1.9841e-07 prot_O75414 [extracellular] + pmet_HMR_6615 [mitochondria] => dATP [mitochondria] + dTDP [mitochondria] | several | - | NME6 | -
(No6) | 1.9841e-07 prot_P15531 [extracellular] + pmet_HMR_6615 [mitochondria] => dATP [mitochondria] + dTDP [mitochondria] | several | - | NME1 | -
(No7) | 1.9841e-07 prot_P22392 [extracellular] + pmet_HMR_6615 [mitochondria] => dATP [mitochondria] + dTDP [mitochondria] | several | - | NME2 | -
(arm) | dADP + dTTP => pmet_HMR_6616 | nucleus | - | NME1-NME2 or NME3 or NME4 or NME5 or NME7 or NME6 or NME1 or NME2 | -
(No1) | 1.9841e-07 prot_Q13232 [extracellular] + pmet_HMR_6616 [nucleus] => dATP [nucleus] + dTDP [nucleus] | several | - | NME3 | -
(reversible) (arm) | dATP + dTDP => pmet_HMR_6616_REV | nucleus | - | NME1-NME2 or NME3 or NME4 or NME5 or NME7 or NME6 or NME1 or NME2 | -
(reversible) (No1) | 2.0886e-05 prot_Q13232 [extracellular] + pmet_HMR_6616_REV [nucleus] => dADP [nucleus] + dTTP [nucleus] | several | - | NME3 | -
(reversible) (No2) | 2.0886e-05 prot_O00746 [extracellular] + pmet_HMR_6616_REV [nucleus] => dADP [nucleus] + dTTP [nucleus] | several | - | NME4 | -
(reversible) (No3) | 2.0886e-05 prot_P56597 [extracellular] + pmet_HMR_6616_REV [nucleus] => dADP [nucleus] + dTTP [nucleus] | several | - | NME5 | -
(reversible) (No4) | 2.0886e-05 prot_Q9Y5B8 [extracellular] + pmet_HMR_6616_REV [nucleus] => dADP [nucleus] + dTTP [nucleus] | several | - | NME7 | -
(reversible) (No5) | 2.0886e-05 prot_O75414 [extracellular] + pmet_HMR_6616_REV [nucleus] => dADP [nucleus] + dTTP [nucleus] | several | - | NME6 | -
(reversible) (No6) | 2.0886e-05 prot_P15531 [extracellular] + pmet_HMR_6616_REV [nucleus] => dADP [nucleus] + dTTP [nucleus] | several | - | NME1 | -
(reversible) (No7) | 2.0886e-05 prot_P22392 [extracellular] + pmet_HMR_6616_REV [nucleus] => dADP [nucleus] + dTTP [nucleus] | several | - | NME2 | -
(No2) | 1.9841e-07 prot_O00746 [extracellular] + pmet_HMR_6616 [nucleus] => dATP [nucleus] + dTDP [nucleus] | several | - | NME4 | -
(No3) | 1.9841e-07 prot_P56597 [extracellular] + pmet_HMR_6616 [nucleus] => dATP [nucleus] + dTDP [nucleus] | several | - | NME5 | -
(No4) | 1.9841e-07 prot_Q9Y5B8 [extracellular] + pmet_HMR_6616 [nucleus] => dATP [nucleus] + dTDP [nucleus] | several | - | NME7 | -
(No5) | 1.9841e-07 prot_O75414 [extracellular] + pmet_HMR_6616 [nucleus] => dATP [nucleus] + dTDP [nucleus] | several | - | NME6 | -
(No6) | 1.9841e-07 prot_P15531 [extracellular] + pmet_HMR_6616 [nucleus] => dATP [nucleus] + dTDP [nucleus] | several | - | NME1 | -
(No7) | 1.9841e-07 prot_P22392 [extracellular] + pmet_HMR_6616 [nucleus] => dATP [nucleus] + dTDP [nucleus] | several | - | NME2 | -
2-Deoxyguanosine 5-Triphosphate Pyrophosphohydrolase (No1) | H2O + dGTP + 4.2735e-07 prot_Q9BY32 => H+ + PPi + dGMP | extracellular | - | ITPA | -
2-Deoxyguanosine 5-Triphosphate Pyrophosphohydrolase (reversible) (No1) | H+ + PPi + dGMP + 4.2735e-07 prot_Q9BY32 => H2O + dGTP | extracellular | - | ITPA | -
DTDP Diphosphohydrolase (arm) | H2O + dTDP => pmet_r0494 | extracellular | - | ENTPD1 or ENTPD3 | -
DTDP Diphosphohydrolase (No1) | 2.0949e-07 prot_P49961 + pmet_r0494 => H+ + Pi + dTMP | extracellular | - | ENTPD1 | -
DTDP Diphosphohydrolase (reversible) (arm) | H+ + Pi + dTMP => pmet_r0494_REV | extracellular | - | ENTPD1 or ENTPD3 | -
DTDP Diphosphohydrolase (reversible) (No1) | 2.0949e-07 prot_P49961 + pmet_r0494_REV => H2O + dTDP | extracellular | - | ENTPD1 | -
DTTP Nucleotidohydrolase (reversible) (arm) | H+ + Pi + dTDP => pmet_r0497_REV | extracellular | - | ENTPD1 or ENTPD3 | -
DTTP Nucleotidohydrolase (reversible) (No1) | 2.0949e-07 prot_P49961 + pmet_r0497_REV => H2O + dTTP | extracellular | - | ENTPD1 | -
DTTP Nucleotidohydrolase (arm) | H2O + dTTP => pmet_r0497 | extracellular | - | ENTPD1 or ENTPD3 | -
DTTP Nucleotidohydrolase (No1) | 9.7775e-08 prot_P49961 + pmet_r0497 => H+ + Pi + dTDP | extracellular | - | ENTPD1 | -
DTTP Nucleotidohydrolase (No2) | 9.7775e-08 prot_O75355 + pmet_r0497 => H+ + Pi + dTDP | extracellular | - | ENTPD3 | -
DTTP Nucleotidohydrolase (reversible) (No2) | 2.0949e-07 prot_O75355 + pmet_r0497_REV => H2O + dTTP | extracellular | - | ENTPD3 | -
DTDP Diphosphohydrolase (reversible) (No2) | 2.0949e-07 prot_O75355 + pmet_r0494_REV => H2O + dTDP | extracellular | - | ENTPD3 | -
DTDP Diphosphohydrolase (No2) | 2.0949e-07 prot_O75355 + pmet_r0494 => H+ + Pi + dTMP | extracellular | - | ENTPD3 | -

Subsystem: Pyrimidine metabolism